One subsystem of Generated by homology with MetaCyc database (JunGeng/Microbiota-D3), a genome-scale metabolic model of Alistipes shahii WAL 8301: 6 reactions and 6 genes.

1. serine hydroxymethyltransferase;5,10-methylenetetrahydrofolate:glycine hydroxymethyltransferase, EC 2.1.2.1
   L-serine + H4PteGlun <=> glycine + (-)CH2H4folate + H2O  (system)
   Genes: glyA [WP_015546082.1]

2. NADP-dependent methylene tetrahydrofolate dehydrogenase;NADP+-dependent methylenetetrahydrofolate dehydrogenase;NADP-dependent methylenetetrahydrofolate dehydrogenase;5,10-methylenetetrahydrofolate:NADP+ oxidoreductase, EC 1.5.1.5
   (-)CH2H4folate + NADP+ <=> 5-10-METHENYL-THF-GLU-N + NADPH  (system)
   Genes: folD [WP_015547964.1]

3. methenyl tetrahydrofolate cyclohydrolase;methenyltetrahydrofolate cyclohydrolase;5,10-methenyltetrahydrofolate 5-hydrolase (decyclizing);5,10-methenyl-tetrahydropteroyl-[gamma-Glu] 5-hydrolase (decyclizing), EC 3.5.4.9
   5-10-METHENYL-THF-GLU-N + H2O <=> FORMYL-THF-GLU-N + H+  (system)
   Genes: ftcD [WP_015546043.1] or folD [WP_015547964.1]

4. 2-iminopropanoate deaminase, EC 3.5.99.10
   2-iminopropanoate + H2O => ammonium + pyruvate  (system)
   Genes: NQ492_RS09215 [WP_015547309.1]

5. pyruvate synthase;pyruvate:ferredoxin oxidoreductase;pyruvate ferredoxin oxidoreductase;pyruvate-ferredoxin oxidoreductase, EC 1.2.7.1
   coenzyme A + 2 Oxidized-ferredoxins + pyruvate <=> acetyl-CoA + CO2 + H+ + 2 Reduced-ferredoxins  (system)
   Genes: nifJ [WP_044054167.1]

6. acetate kinase, EC 2.7.2.1
   acetate + ATP <=> acetyl phosphate + ADP  (system)
   Genes: NQ492_RS12495 [WP_015546757.1]

Genes: glyA, NQ492_RS09215, NQ492_RS12495, nifJ, folD, ftcD

Subsystem: purine nucleobases degradation II (anaerobic)